Folate Metabolism in Escherichia coli (genome 562.13545)
Subsystem of BiGGr 562_13545, a genome-scale metabolic model of Escherichia coli (genome 562.13545). It holds 7 reactions and 8 genes.
The model file names no subsystems; reactions are grouped by the subsystem or pathway that their identifiers have in BiGG, VMH, KEGG or MetaCyc, so a group may be only a fragment of its pathway.

- (Z)-1,2-ethenediol + H2O + NAD(1-) → glycolate + 2 hydron + NADH(2-) in the cytosol. Glycolaldehyde dehydrogenase (EC 1.2.1.21), encoded by NDEOHFAL_01500.
- H2O + (6R)-5,10-methenyltetrahydrofolate ⇌ (6R)-10-formyltetrahydrofolate(2-) + hydron in the cytosol. methenyltetrahydrofolate cyclohydrolase (EC 1.5.1.15, 3.5.4.9), encoded by NDEOHFAL_00556. Rhea 23700.
- (6R)-10-formyltetrahydrofolate(2-) + H2O → formate + hydron + (6S)-5,6,7,8-tetrahydrofolate(2-) in the cytosol. formyltetrahydrofolate deformylase (EC 3.5.1.10), encoded by NDEOHFAL_01338. Rhea 19833.
- ATP(4-) + formate + (6S)-5,6,7,8-tetrahydrofolate(2-) → (6R)-10-formyltetrahydrofolate(2-) + ADP(3-) + phosphate in the cytosol. formate-tetrahydrofolate ligase (EC 6.3.4.3), no gene assigned. Rhea 20221.
- glycine + NAD(1-) + (6S)-5,6,7,8-tetrahydrofolate(2-) → CO2 + (6R)-5,10-methylenetetrahydrofolate(2-) + NADH(2-) + ammonium in the cytosol. Glycine Cleavage System (EC 1.4.4.2, 1.8.1.4, 2.1.2.10), encoded by NDEOHFAL_03041 and NDEOHFAL_03040 and NDEOHFAL_00113 and NDEOHFAL_03042. Rhea 27758.
- (6R)-5,10-methylenetetrahydrofolate(2-) + NADP(3-) ⇌ (6R)-5,10-methenyltetrahydrofolate + NADPH(4-) in the cytosol. methylenetetrahydrofolate dehydrogenase (NADP) (EC 1.5.1.5), encoded by NDEOHFAL_00556. Rhea 22812.
- H2O + (6R)-5,10-methenyltetrahydrofolate → (6S)-5-formyltetrahydrofolate(2-) + hydron in the cytosol. Aminomethyltransferase (EC 2.1.2.10), encoded by NDEOHFAL_02637. Rhea 34767.

Genes: NDEOHFAL_01338, NDEOHFAL_03041, NDEOHFAL_03040, NDEOHFAL_00113, NDEOHFAL_03042, NDEOHFAL_00556, NDEOHFAL_01500, NDEOHFAL_02637